A KEGG organism pathway
Organism: Dactylosporangium vinaceum NRRL B-16293 (Prokaryotes > Bacteria > Actinomycetota > Dactylosporangium)
Derived from the reference map by orthology, which does not show that the pathway is active here.

## Reaction sequence 1 (genes listed for only part of it)
1) Acetyl-CoA <=> Malonyl-CoA. ATP + Acetyl-CoA + HCO3- <=> ADP + Orthophosphate + Malonyl-CoA (R00742, EC 6.4.1.2). Catalysed by acetyl-CoA carboxylase biotin carboxyl carrier protein: Dmats_05925; acetyl-CoA/propionyl-CoA/long-chain acyl-CoA carboxylase, biotin carboxylase, biotin carboxyl carrier protein: Dmats_04470.
2) Malonyl-CoA => Malonyl-[acyl-carrier protein]. Malonyl-CoA + Acyl-carrier protein <=> CoA + Malonyl-[acyl-carrier protein] (R01626, EC 2.3.1.39). Catalysed by [acyl-carrier-protein] S-malonyltransferase: Dmats_26300, Dmats_26305, Dmats_39820.
3) From the substrate of step 1: Acetyl-CoA => Acetyl-[acyl-carrier protein]. Reaction R01624. No gene is listed for this step.
4) Acetyl-[acyl-carrier protein] + Malonyl-[acyl-carrier protein] => Acetoacetyl-[acp]. Acetyl-[acyl-carrier protein] + Malonyl-[acyl-carrier protein] <=> Acetoacetyl-[acp] + CO2 + Acyl-carrier protein (R04355, EC 2.3.1.179). Catalysed by 3-oxoacyl-[acyl-carrier-protein] synthase II: Dmats_13350, Dmats_13360, Dmats_33585, Dmats_39835, Dmats_40395.
* Alternative to steps 3-4: Acetyl-CoA + Malonyl-[acyl-carrier protein] => Acetoacetyl-[acp]. Acetyl-CoA + Malonyl-[acyl-carrier protein] <=> Acetoacetyl-[acp] + CoA + CO2 (R10707, EC 2.3.1.180). Catalysed by 3-oxoacyl-[acyl-carrier-protein] synthase III: Dmats_05190, Dmats_13310, Dmats_17745, Dmats_26590, Dmats_33270, Dmats_33555, Dmats_39825.

## Further reactions
* Acetoacetyl-[acp] <=> (3R)-3-Hydroxybutanoyl-[acyl-carrier protein]. (3R)-3-Hydroxybutanoyl-[acyl-carrier protein] + NADP+ <=> Acetoacetyl-[acp] + NADPH + H+ (R04533, EC 1.1.1.100). Catalysed by 3-oxoacyl-[acyl-carrier protein] reductase: Dmats_03700, fabG (Dmats_05830), Dmats_09880, Dmats_17140, Dmats_19295, Dmats_22140, fabG (Dmats_33565), Dmats_40940, Dmats_46725, Dmats_46780, fabG (Dmats_47340).
* (3R)-3-Hydroxybutanoyl-[acyl-carrier protein] <=> But-2-enoyl-[acyl-carrier protein]. (3R)-3-Hydroxybutanoyl-[acyl-carrier protein] <=> But-2-enoyl-[acyl-carrier protein] + H2O (R04428, EC 4.2.1.59). Catalysed by 3-hydroxyacyl-[acyl-carrier-protein] dehydratase: Dmats_33480, Dmats_33485.
* Butyryl-[acp] + Malonyl-[acyl-carrier protein] => 3-Oxohexanoyl-[acp]. Butyryl-[acp] + Malonyl-[acyl-carrier protein] <=> 3-Oxohexanoyl-[acp] + CO2 + Acyl-carrier protein (R04952, EC 2.3.1.179). Catalysed by 3-oxoacyl-[acyl-carrier-protein] synthase II: Dmats_13350, Dmats_13360, Dmats_33585, Dmats_39835, Dmats_40395.
* 3-Oxohexanoyl-[acp] <=> (3R)-3-Hydroxyhexanoyl-[acyl-carrier protein]. (3R)-3-Hydroxyhexanoyl-[acyl-carrier protein] + NADP+ <=> 3-Oxohexanoyl-[acp] + NADPH + H+ (R04953, EC 1.1.1.100). Catalysed by 3-oxoacyl-[acyl-carrier protein] reductase: Dmats_03700, fabG, Dmats_09880, Dmats_17140, Dmats_19295, Dmats_22140, Dmats_40940, Dmats_46725, Dmats_46780.
* (3R)-3-Hydroxyhexanoyl-[acyl-carrier protein] <=> trans-Hex-2-enoyl-[acp]. (3R)-3-Hydroxyhexanoyl-[acyl-carrier protein] <=> trans-Hex-2-enoyl-[acp] + H2O (R04954, EC 4.2.1.59). Catalysed by 3-hydroxyacyl-[acyl-carrier-protein] dehydratase: Dmats_33480, Dmats_33485.
* Hexanoyl-[acp] + Malonyl-[acyl-carrier protein] => 3-Oxooctanoyl-[acp]. Hexanoyl-[acp] + Malonyl-[acyl-carrier protein] <=> 3-Oxooctanoyl-[acp] + CO2 + Acyl-carrier protein (R04957, EC 2.3.1.179). Catalysed by 3-oxoacyl-[acyl-carrier-protein] synthase II: Dmats_13350, Dmats_13360, Dmats_33585, Dmats_39835, Dmats_40395.
* 3-Oxooctanoyl-[acp] <=> (3R)-3-Hydroxyoctanoyl-[acyl-carrier protein]. (3R)-3-Hydroxyoctanoyl-[acyl-carrier protein] + NADP+ <=> 3-Oxooctanoyl-[acp] + NADPH + H+ (R04536, EC 1.1.1.100). Catalysed by 3-oxoacyl-[acyl-carrier protein] reductase: Dmats_03700, fabG, Dmats_09880, Dmats_17140, Dmats_19295, Dmats_22140, Dmats_40940, Dmats_46725, Dmats_46780.
* (3R)-3-Hydroxyoctanoyl-[acyl-carrier protein] <=> trans-Oct-2-enoyl-[acp]. (3R)-3-Hydroxyoctanoyl-[acyl-carrier protein] <=> trans-Oct-2-enoyl-[acp] + H2O (R04537, EC 4.2.1.59). Catalysed by 3-hydroxyacyl-[acyl-carrier-protein] dehydratase: Dmats_33480, Dmats_33485.
* Octanoyl-[acp] + Malonyl-[acyl-carrier protein] => 3-Oxodecanoyl-[acp]. Octanoyl-[acp] + Malonyl-[acyl-carrier protein] <=> 3-Oxodecanoyl-[acp] + CO2 + Acyl-carrier protein (R04960, EC 2.3.1.179). Catalysed by 3-oxoacyl-[acyl-carrier-protein] synthase II: Dmats_13350, Dmats_13360, Dmats_33585, Dmats_39835, Dmats_40395.
* 3-Oxodecanoyl-[acp] <=> (3R)-3-Hydroxydecanoyl-[acyl-carrier protein]. (3R)-3-Hydroxydecanoyl-[acyl-carrier protein] + NADP+ <=> 3-Oxodecanoyl-[acp] + NADPH (R04534, EC 1.1.1.100). Catalysed by 3-oxoacyl-[acyl-carrier protein] reductase: Dmats_03700, fabG, Dmats_09880, Dmats_17140, Dmats_19295, Dmats_22140, Dmats_40940, Dmats_46725, Dmats_46780.
* (3R)-3-Hydroxydecanoyl-[acyl-carrier protein] <=> trans-Dec-2-enoyl-[acp]. (3R)-3-Hydroxydecanoyl-[acyl-carrier protein] <=> trans-Dec-2-enoyl-[acp] + H2O (R04535, EC 4.2.1.59). Catalysed by 3-hydroxyacyl-[acyl-carrier-protein] dehydratase: Dmats_33480, Dmats_33485.
* Decanoyl-[acp] + Malonyl-[acyl-carrier protein] => 3-Oxododecanoyl-[acp]. Decanoyl-[acp] + Malonyl-[acyl-carrier protein] <=> 3-Oxododecanoyl-[acp] + CO2 + Acyl-carrier protein (R04963, EC 2.3.1.179). Catalysed by 3-oxoacyl-[acyl-carrier-protein] synthase II: Dmats_13350, Dmats_13360, Dmats_33585, Dmats_39835, Dmats_40395.
* 3-Oxododecanoyl-[acp] <=> (3R)-3-Hydroxydodecanoyl-[acyl-carrier protein]. (3R)-3-Hydroxydodecanoyl-[acyl-carrier protein] + NADP+ <=> 3-Oxododecanoyl-[acp] + NADPH + H+ (R04964, EC 1.1.1.100). Catalysed by 3-oxoacyl-[acyl-carrier protein] reductase: Dmats_03700, fabG, Dmats_09880, Dmats_17140, Dmats_19295, Dmats_22140, Dmats_40940, Dmats_46725, Dmats_46780.
* (3R)-3-Hydroxydodecanoyl-[acyl-carrier protein] <=> trans-Dodec-2-enoyl-[acp]. (3R)-3-Hydroxydodecanoyl-[acyl-carrier protein] <=> trans-Dodec-2-enoyl-[acp] + H2O (R04965, EC 4.2.1.59). Catalysed by 3-hydroxyacyl-[acyl-carrier-protein] dehydratase: Dmats_33480, Dmats_33485.
* Dodecanoyl-[acyl-carrier protein] + Malonyl-[acyl-carrier protein] => 3-Oxotetradecanoyl-[acp]. Dodecanoyl-[acyl-carrier protein] + Malonyl-[acyl-carrier protein] <=> 3-Oxotetradecanoyl-[acp] + CO2 + Acyl-carrier protein (R04726, EC 2.3.1.179). Catalysed by 3-oxoacyl-[acyl-carrier-protein] synthase II: Dmats_13350, Dmats_13360, Dmats_33585, Dmats_39835, Dmats_40395.
* 3-Oxotetradecanoyl-[acp] <=> (3R)-3-Hydroxytetradecanoyl-[acyl-carrier protein]. (3R)-3-Hydroxytetradecanoyl-[acyl-carrier protein] + NADP+ <=> 3-Oxotetradecanoyl-[acp] + NADPH + H+ (R04566, EC 1.1.1.100). Catalysed by 3-oxoacyl-[acyl-carrier protein] reductase: Dmats_03700, fabG, Dmats_09880, Dmats_17140, Dmats_19295, Dmats_22140, Dmats_40940, Dmats_46725, Dmats_46780.
* (3R)-3-Hydroxytetradecanoyl-[acyl-carrier protein] <=> trans-Tetradec-2-enoyl-[acp]. (3R)-3-Hydroxytetradecanoyl-[acyl-carrier protein] <=> trans-Tetradec-2-enoyl-[acp] + H2O (R04568, EC 4.2.1.59). Catalysed by 3-hydroxyacyl-[acyl-carrier-protein] dehydratase: Dmats_33480, Dmats_33485.
* Tetradecanoyl-[acp] + Malonyl-[acyl-carrier protein] => 3-Oxohexadecanoyl-[acp]. Tetradecanoyl-[acp] + Malonyl-[acyl-carrier protein] <=> 3-Oxohexadecanoyl-[acp] + CO2 + Acyl-carrier protein (R04968, EC 2.3.1.179). Catalysed by 3-oxoacyl-[acyl-carrier-protein] synthase II: Dmats_13350, Dmats_13360, Dmats_33585, Dmats_39835, Dmats_40395.
* 3-Oxohexadecanoyl-[acp] <=> (3R)-3-Hydroxypalmitoyl-[acyl-carrier protein]. (3R)-3-Hydroxypalmitoyl-[acyl-carrier protein] + NADP+ <=> 3-Oxohexadecanoyl-[acp] + NADPH + H+ (R04543, EC 1.1.1.100). Catalysed by 3-oxoacyl-[acyl-carrier protein] reductase: Dmats_03700, fabG, Dmats_09880, Dmats_17140, Dmats_19295, Dmats_22140, Dmats_40940, Dmats_46725, Dmats_46780.
* (3R)-3-Hydroxypalmitoyl-[acyl-carrier protein] <=> trans-Hexadec-2-enoyl-[acp]. (3R)-3-Hydroxypalmitoyl-[acyl-carrier protein] <=> trans-Hexadec-2-enoyl-[acp] + H2O (R04544, EC 4.2.1.59). Catalysed by 3-hydroxyacyl-[acyl-carrier-protein] dehydratase: Dmats_33480, Dmats_33485.
* Hexadecanoic acid => Palmitoyl-CoA. ATP + Hexadecanoic acid + CoA <=> AMP + Palmitoyl-CoA + Diphosphate (R01280, EC 6.2.1.3). Catalysed by long-chain-fatty-acid---CoA ligase: Dmats_03425, Dmats_06185, Dmats_12290, Dmats_17295, Dmats_38560, Dmats_39220.
* Acyl-[acyl-carrier protein] + Malonyl-[acyl-carrier protein] => 3-Oxoacyl-[acyl-carrier protein]. Acyl-[acyl-carrier protein] + Malonyl-[acyl-carrier protein] <=> 3-Oxoacyl-[acyl-carrier protein] + CO2 + Acyl-carrier protein (R02768, EC 2.3.1.179). Catalysed by 3-oxoacyl-[acyl-carrier-protein] synthase II: Dmats_13350, Dmats_13360, Dmats_33585, Dmats_39835, Dmats_40395.
* 3-Oxoacyl-[acyl-carrier protein] <=> (3R)-3-Hydroxyacyl-[acyl-carrier protein]. (3R)-3-Hydroxyacyl-[acyl-carrier protein] + NADP+ <=> 3-Oxoacyl-[acyl-carrier protein] + NADPH + H+ (R02767, EC 1.1.1.100). Catalysed by 3-oxoacyl-[acyl-carrier protein] reductase: Dmats_03700, fabG, Dmats_09880, Dmats_17140, Dmats_19295, Dmats_22140, Dmats_40940, Dmats_46725, Dmats_46780.
* (3R)-3-Hydroxyacyl-[acyl-carrier protein] <=> trans-2,3-Dehydroacyl-[acyl-carrier protein]. (3R)-3-Hydroxyacyl-[acyl-carrier protein] <=> trans-2,3-Dehydroacyl-[acyl-carrier protein] + H2O (R10208, EC 4.2.1.59). Catalysed by 3-hydroxyacyl-[acyl-carrier-protein] dehydratase: Dmats_33480, Dmats_33485.
* Hexadecanoyl-[acp] + Malonyl-[acyl-carrier protein] => 3-Oxostearoyl-[acp]. Hexadecanoyl-[acp] + Malonyl-[acyl-carrier protein] <=> 3-Oxostearoyl-[acp] + Acyl-carrier protein + CO2 (R07762, EC 2.3.1.179). Catalysed by 3-oxoacyl-[acyl-carrier-protein] synthase II: Dmats_13350, Dmats_13360, Dmats_33585, Dmats_39835, Dmats_40395.
* 3-Oxostearoyl-[acp] <=> (3R)-3-Hydroxyoctadecanoyl-[acyl-carrier protein]. 3-Oxostearoyl-[acp] + NADPH + H+ <=> (3R)-3-Hydroxyoctadecanoyl-[acyl-carrier protein] + NADP+ (R07763, EC 1.1.1.100). Catalysed by 3-oxoacyl-[acyl-carrier protein] reductase: Dmats_03700, fabG, Dmats_09880, Dmats_17140, Dmats_19295, Dmats_22140, Dmats_40940, Dmats_46725, Dmats_46780.
* (3R)-3-Hydroxyoctadecanoyl-[acyl-carrier protein] <=> (2E)-Octadecenoyl-[acp]. (3R)-3-Hydroxyoctadecanoyl-[acyl-carrier protein] <=> (2E)-Octadecenoyl-[acp] + H2O (R07764, EC 2.3.1.-, 4.2.1.-). Catalysed by 3-hydroxyacyl-[acyl-carrier-protein] dehydratase: Dmats_33480, Dmats_33485.
* Octadecanoyl-[acyl-carrier protein] => Oleoyl-[acyl-carrier protein]. Octadecanoyl-[acyl-carrier protein] + 2 Reduced ferredoxin + Oxygen + 2 H+ <=> Oleoyl-[acyl-carrier protein] + 2 Oxidized ferredoxin + 2 H2O (R03370, EC 1.14.19.2). Catalysed by acyl-[acyl-carrier protein] desaturase: Dmats_22775.
* Hexadecanoyl-[acp] => Hexadecenoyl-[acyl-carrier protein]. Hexadecanoyl-[acp] + 2 Reduced ferredoxin + Oxygen + 2 H+ <=> Hexadecenoyl-[acyl-carrier protein] + 2 Oxidized ferredoxin + 2 H2O (R08161, EC 1.14.19.2). Catalysed by acyl-[acyl-carrier protein] desaturase: Dmats_22775.
* Long-chain fatty acid => Long-chain acyl-CoA. ATP + Long-chain fatty acid + CoA <=> AMP + Diphosphate + Long-chain acyl-CoA (R00390, EC 6.2.1.3). Catalysed by long-chain-fatty-acid---CoA ligase: Dmats_03425, Dmats_06185, Dmats_12290, Dmats_17295, Dmats_38560, Dmats_39220.

This pathway is Fatty acid biosynthesis - Dactylosporangium vinaceum NRRL B-16293.
KEGG pathway dmat00061
Class: Metabolism > Lipid metabolism

## Modules complete in this genome
* beta-Oxidation, acyl-CoA synthesis (M00086)
